A KEGG organism pathway
Organism: Thermoclostridium stercorarium subsp. stercorarium DSM 8532 (Prokaryotes > Bacteria > Clostridia > Thermoclostridium) (part 5 of 5)
Genes are placed on KEGG's reference pathway by orthology. The organism may not use every step.

Further reactions:
  Thymidine <=> dTMP. dTMP + H2O <=> Thymidine + Orthophosphate (R01569, EC 3.1.3.89, 3.1.3.-). Catalysed by 5'-deoxynucleotidase: Clst_0355; pyrimidine 5'-nucleotidase: Clst_0864.
  Biotin <=> Biotinyl-5'-AMP. ATP + Biotin <=> Diphosphate + Biotinyl-5'-AMP (R01074, EC 6.3.4.15). Catalysed by BirA family transcriptional regulator, biotin operon repressor / biotin---[acetyl-CoA-carboxylase] ligase: airA (Clst_2562).
  Biotinyl-5'-AMP <=> Holo-[carboxylase]. Biotinyl-5'-AMP + Apo-[carboxylase] <=> AMP + Holo-[carboxylase] (R05145, EC 6.3.4.15). Catalysed by BirA family transcriptional regulator, biotin operon repressor / biotin---[acetyl-CoA-carboxylase] ligase: airA.
  Starch <=> alpha-D-Glucose. Starch + H2O <=> D-Glucose + Starch (R01790, EC 3.2.1.3). Catalysed by glucoamylase: Clst_0254.
  Maltose <=> D-Glucose. Maltose + H2O <=> 2 D-Glucose (R00028, EC 3.2.1.20). Catalysed by alpha-glucosidase: Clst_0939.
  S-Adenosyl-L-homocysteine <=> S-Inosyl-L-homocysteine. S-Adenosyl-L-homocysteine + H2O <=> S-Inosyl-L-homocysteine + Ammonia (R00193, EC 3.5.4.28). Catalysed by 5-methylthioadenosine/S-adenosylhomocysteine deaminase: Clst_1152.
  Naringenin 7-O-beta-D-glucoside <=> Naringin. Naringin + H2O <=> Naringenin 7-O-beta-D-glucoside + beta-L-Rhamnose (R13064, EC 3.2.1.40). Catalysed by alpha-L-rhamnosidase: Clst_1016.
  Naringenin <=> Naringenin 7-O-beta-D-glucoside. Naringenin 7-O-beta-D-glucoside + H2O <=> Naringenin + beta-D-Glucose (R13081, EC 3.2.1.21). Catalysed by beta-glucosidase: bxlB, bglZ, Clst_0308, Clst_1168.
  (S)-4-Hydroxymandelonitrile <=> Dhurrin. Dhurrin + H2O <=> (S)-4-Hydroxymandelonitrile + beta-D-Glucose (R10035, EC 3.2.1.21). Catalysed by beta-glucosidase: bxlB, bglZ, Clst_0308, Clst_1168.
  3-Dehydrosphinganine <=> Oxidized ceramide. 3-Dehydrosphinganine + Acyl-CoA <=> Oxidized ceramide + CoA (R13552, EC 2.3.1.-). Catalysed by bacterial ceramide synthase: Clst_1278.
  L-Ribulose 5-phosphate <=> L-Ribulose. ATP + L-Ribulose <=> ADP + L-Ribulose 5-phosphate (R02439, EC 2.7.1.16). Catalysed by L-ribulokinase: araB.
  Propanoate <=> Propanoyl phosphate. ATP + Propanoate <=> ADP + Propanoyl phosphate (R01353, EC 2.7.2.1). Catalysed by acetate kinase: ackA.
  D-Tagatose 6-phosphate <=> D-Tagatose 1,6-bisphosphate. D-Tagatose 6-phosphate + ATP <=> D-Tagatose 1,6-bisphosphate + ADP (R03236, EC 2.7.1.11). Catalysed by 6-phosphofructokinase 1: pfk1; ATP-dependent phosphofructokinase / diphosphate-dependent phosphofructokinase: pfk, pfk2.
  D-Tagatose 6-phosphate <=> D-Tagatose 1,6-bisphosphate. CTP + D-Tagatose 6-phosphate <=> CDP + D-Tagatose 1,6-bisphosphate (R03237, EC 2.7.1.11). Catalysed by 6-phosphofructokinase 1: pfk1.
  D-Tagatose 6-phosphate <=> D-Tagatose 1,6-bisphosphate. UTP + D-Tagatose 6-phosphate <=> UDP + D-Tagatose 1,6-bisphosphate (R03238, EC 2.7.1.11). Catalysed by 6-phosphofructokinase 1: pfk1.
  D-Tagatose 6-phosphate <=> D-Tagatose 1,6-bisphosphate. ITP + D-Tagatose 6-phosphate <=> IDP + D-Tagatose 1,6-bisphosphate (R03239, EC 2.7.1.11). Catalysed by 6-phosphofructokinase 1: pfk1.
  4-Aminobutyraldehyde <=> 4-Aminobutanoate. 4-Aminobutyraldehyde + NADP+ + H2O <=> 4-Aminobutanoate + NADPH + H+ (R01986, EC 1.2.1.3). Catalysed by aldehyde dehydrogenase (NAD+): ald.
  4-Aminobutyraldehyde <=> 4-Aminobutanoate. 4-Aminobutyraldehyde + NAD+ + H2O <=> 4-Aminobutanoate + NADH + H+ (R02549, EC 1.2.1.3). Catalysed by aldehyde dehydrogenase (NAD+): ald.
  Carboxyspermidine <=> Spermidine. Carboxyspermidine <=> Spermidine + CO2 (R09081, EC 4.1.1.96). Catalysed by carboxynorspermidine decarboxylase: Clst_1727.
  Agmatine <=> N1-[(S)-3-amino-3-carboxypropyl]agmatine. N1-[(S)-3-amino-3-carboxypropyl]agmatine + NADP+ + H2O <=> Agmatine + L-Aspartate 4-semialdehyde + NADPH + H+ (R13291, EC 1.5.1.55). Catalysed by carboxyaminopropylagmatine dehydrogenase: Clst_1728.
  N1-[(S)-3-amino-3-carboxypropyl]agmatine <=> N1-(3-Aminopropyl)agmatine. N1-[(S)-3-amino-3-carboxypropyl]agmatine <=> N1-(3-Aminopropyl)agmatine + CO2 (R13284, EC 4.1.1.127). Catalysed by carboxyaminopropylagmatine decarboxylase: Clst_1727.
  5-Hydroxy-N-formylkynurenine <=> 5-Hydroxykynurenine. 5-Hydroxy-N-formylkynurenine + H2O <=> 5-Hydroxykynurenine + Formate (R04911, EC 3.5.1.9). Catalysed by arylformamidase: Clst_0888, Clst_1189.
  3,4-Dihydroxymandelaldehyde <=> 3,4-Dihydroxyphenylethyleneglycol. 3,4-Dihydroxyphenylethyleneglycol + NAD+ <=> 3,4-Dihydroxymandelaldehyde + NADH + H+ (R04880, EC 1.1.1.1). Catalysed by acetaldehyde dehydrogenase / alcohol dehydrogenase: adhE.
  3'-Phosphoadenylyl sulfate <=> Adenylyl sulfate. 3'-Phosphoadenylyl sulfate + H2O <=> Adenylyl sulfate + Orthophosphate (R00508, EC 3.1.3.7). Catalysed by 3'(2'), 5'-bisphosphate nucleotidase: Clst_0172; bifunctional oligoribonuclease and PAP phosphatase NrnA: Clst_1042.
  D-Galactose <=> D-Tagatose (R13545, EC 5.3.1.4). Catalysed by L-arabinose isomerase: araA.
  Arabinan <=> L-Arabinose. Arabinan + H2O <=> Arabinan + L-Arabinose (R01762, EC 3.2.1.55). Catalysed by alpha-L-arabinofuranosidase: arfB (Clst_0576).
  Lactose <=> alpha-D-Glucose + D-Galactose. Lactose + H2O <=> alpha-D-Glucose + D-Galactose (R01678, EC 3.2.1.23). Catalysed by beta-galactosidase: Clst_0231, Clst_0588, Clst_0942.
  Raffinose <=> Sucrose. Raffinose + H2O <=> D-Galactose + Sucrose (R01103, EC 3.2.1.22). Catalysed by alpha-galactosidase: Clst_0423, agaA (Clst_1586), Clst_1627.
  Melibiose <=> D-Glucose. Melibiose + H2O <=> D-Galactose + D-Glucose (R01101, EC 3.2.1.22). Catalysed by alpha-galactosidase: Clst_0423, agaA, Clst_1627.
  D-Gal alpha 1->6D-Gal alpha 1->6D-Glucose <=> D-Galactose. D-Gal alpha 1->6D-Gal alpha 1->6D-Glucose + H2O <=> D-Galactose + Melibiose (R05549, EC 3.2.1.22). Catalysed by alpha-galactosidase: Clst_0423, agaA, Clst_1627.
  Raffinose <=> Stachyose. Stachyose + H2O <=> Raffinose + D-Galactose (R03634, EC 3.2.1.22). Catalysed by alpha-galactosidase: Clst_0423, agaA, Clst_1627.
  sn-Glycerol 3-phosphate <=> Glycerol. ATP + Glycerol <=> ADP + sn-Glycerol 3-phosphate (R00847, EC 2.7.1.30). Catalysed by glycerol kinase: Clst_1013, Clst_2612.
  sn-Glycerol 3-phosphate <=> 1-Acyl-sn-glycerol 3-phosphate. Acyl phosphate + sn-Glycerol 3-phosphate <=> 1-Acyl-sn-glycerol 3-phosphate + Orthophosphate (R12241, EC 2.3.1.275). Catalysed by acyl phosphate:glycerol-3-phosphate acyltransferase: Clst_1916.
  1,2-Diacyl-sn-glycerol <=> 1,2-Diacyl-3-alpha-D-glucosyl-sn-glycerol. UDP-glucose + 1,2-Diacyl-sn-glycerol <=> UDP + 1,2-Diacyl-3-alpha-D-glucosyl-sn-glycerol (R10850, EC 2.4.1.337). Catalysed by 1,2-diacylglycerol 3-alpha-glucosyltransferase: Clst_0740, Clst_1669.
  N-Acetyl-D-glucosamine 6-phosphate <=> D-Glucosamine 6-phosphate. N-Acetyl-D-glucosamine 6-phosphate + H2O <=> D-Glucosamine 6-phosphate + Acetate (R02059, EC 3.5.1.25). Catalysed by N-acetylglucosamine-6-phosphate deacetylase: Clst_1911, Clst_2631.
  Lactosylceramide <=> Globotriaosylceramide. H2O + Globotriaosylceramide <=> D-Galactose + Lactosylceramide (R05961, EC 3.2.1.22). Catalysed by alpha-galactosidase: Clst_0423, agaA, Clst_1627.
  Pectate <=> 4-(4-Deoxy-alpha-D-gluc-4-enuronosyl)-D-galacturonate. Pectate <=> 4-(4-Deoxy-alpha-D-gluc-4-enuronosyl)-D-galacturonate + Pectate (R02361, EC 4.2.2.9). Catalysed by pectate disaccharide-lyase: pelA (Clst_0166).
  4-(4-Deoxy-alpha-D-gluc-4-enuronosyl)-D-galacturonate <=> 5-Dehydro-4-deoxy-D-glucuronate. 4-(4-Deoxy-alpha-D-gluc-4-enuronosyl)-D-galacturonate <=> 2 5-Dehydro-4-deoxy-D-glucuronate (R04382, EC 4.2.2.6). Catalysed by oligogalacturonide lyase: Clst_1660.
  5-Dehydro-4-deoxy-D-glucuronate <=> (4S)-4,6-Dihydroxy-2,5-dioxohexanoate (R04383, EC 5.3.1.17). Catalysed by 4-deoxy-L-threo-5-hexosulose-uronate ketol-isomerase: Clst_0846.
  Digalacturonate <=> 4-Deoxy-L-threo-hex-4-enopyranuronate. Digalacturonate <=> 4-Deoxy-L-threo-hex-4-enopyranuronate + D-Galacturonate (R13198, EC 4.2.2.6). Catalysed by oligogalacturonide lyase: Clst_1660.
  CDP-diacylglycerol <=> Phosphatidylglycerophosphate. CDP-diacylglycerol + sn-Glycerol 3-phosphate <=> CMP + Phosphatidylglycerophosphate (R01801, EC 2.7.8.5). Catalysed by CDP-diacylglycerol---glycerol-3-phosphate 3-phosphatidyltransferase: Clst_1104.
  Phosphatidylglycerophosphate <=> Phosphatidylglycerol. Phosphatidylglycerophosphate + H2O <=> Phosphatidylglycerol + Orthophosphate (R02029, EC 3.1.3.27). Catalysed by phosphatidylglycerophosphatase: Clst_1231.
  CDP-diacylglycerol + Phosphatidylglycerol <=> Cardiolipin. Phosphatidylglycerol + CDP-diacylglycerol <=> Cardiolipin + CMP (R02030, EC 2.7.8.41). Catalysed by cardiolipin synthase (CMP-forming): Clst_1435.
  D-Glucose 6-phosphate <=> D-Glucose. ATP + D-Glucose <=> ADP + D-Glucose 6-phosphate (R00299, EC 2.7.1.2). Catalysed by glucokinase: glk.
  D-Glucose 6-phosphate <=> D-Fructose 6-phosphate (R00771, EC 5.3.1.9). Catalysed by glucose-6-phosphate isomerase: gpi.
  Lactosylceramide <=> Glucosylceramide. Lactosylceramide + H2O <=> Glucosylceramide + D-Galactose (R03355, EC 3.2.1.23). Catalysed by beta-galactosidase: Clst_0231, Clst_0588, Clst_0942.
  L-Fuculose 1-phosphate <=> Glycerone phosphate. L-Fuculose 1-phosphate <=> Glycerone phosphate + (S)-Lactaldehyde (R02262, EC 4.1.2.17). Catalysed by L-fuculose-phosphate aldolase: Clst_2209.
  4-Hydroxy-2-oxoglutarate <=> Glyoxylate. 4-Hydroxy-2-oxoglutarate <=> Pyruvate + Glyoxylate (R00470, EC 4.1.3.42). Catalysed by 2-dehydro-3-deoxyphosphogluconate aldolase / (4S)-4-hydroxy-2-oxoglutarate aldolase: eda.
  L-Asparagine <=> L-Aspartate. ATP + L-Aspartate + Ammonia <=> AMP + Diphosphate + L-Asparagine (R00483, EC 6.3.1.1). Catalysed by aspartate--ammonia ligase: Clst_0583, Clst_1716.
  L-Asparagine <=> L-Aspartate. ATP + L-Aspartate + L-Glutamine + H2O <=> AMP + Diphosphate + L-Asparagine + L-Glutamate (R00578, EC 6.3.5.4). Catalysed by asparagine synthase (glutamine-hydrolysing): Clst_1709.
  ITP <=> IMP. ITP + H2O <=> IMP + Diphosphate (R00720, EC 3.6.1.66). Catalysed by XTP/dITP diphosphohydrolase: Clst_1296; nucleoside triphosphate diphosphatase: mazG1.
  Ethanol <=> Acetaldehyde. Ethanol + NADP+ <=> Acetaldehyde + NADPH + H+ (R00746, EC 1.1.1.2). Catalysed by alcohol dehydrogenase (NADP+): Clst_0095.
  Ethanol <=> Acetaldehyde. Ethanol + NAD+ <=> Acetaldehyde + NADH + H+ (R00754, EC 1.1.1.1). Catalysed by acetaldehyde dehydrogenase / alcohol dehydrogenase: adhE.
  ADP-ribose <=> D-Ribose 5-phosphate. ADP-ribose + H2O <=> AMP + D-Ribose 5-phosphate (R01054, EC 3.6.1.13, 3.6.1.-). Catalysed by ADP-ribose diphosphatase: Clst_1421.
  Butanal <=> Butanoyl-CoA. Butanal + CoA + NAD+ <=> Butanoyl-CoA + NADH + H+ (R01172, EC 1.2.1.10). Catalysed by acetaldehyde dehydrogenase / alcohol dehydrogenase: adhE.
  O-Acetyl-L-homoserine <=> L-Homocysteine. O-Acetyl-L-homoserine + Hydrogen sulfide <=> L-Homocysteine + Acetate (R01287, EC 2.5.1.49). Catalysed by O-acetylhomoserine (thiol)-lyase: Clst_1406, Clst_1899.
  Acyl-[acyl-carrier protein] <=> trans-2,3-Dehydroacyl-[acyl-carrier protein]. Acyl-[acyl-carrier protein] + NADP+ <=> trans-2,3-Dehydroacyl-[acyl-carrier protein] + NADPH + H+ (R01404, EC 1.3.1.10). Catalysed by enoyl-[acyl-carrier protein] reductase I: Clst_0895.
  1,4-beta-D-Xylan <=> D-Xylose. D-Xylose + 1,4-beta-D-Xylan <=> 1,4-beta-D-Xylan + H2O (R01433, EC 3.2.1.37). Catalysed by xylan 1,4-beta-xylosidase: bxlA (Clst_0856), Clst_2440.
  D-Xylose <=> D-Xylulose (R01432, EC 5.3.1.5). Catalysed by xylose isomerase: xyi.
  Cob(I)alamin <=> Cobamide coenzyme. ATP + Cob(I)alamin <=> Triphosphate + Cobamide coenzyme (R01492, EC 2.5.1.17). Catalysed by cob(I)alamin adenosyltransferase: Clst_1431.
  Deoxycytidine <=> dCMP. dCMP + H2O <=> Deoxycytidine + Orthophosphate (R01664, EC 3.1.3.89, 3.1.3.-). Catalysed by 5'-deoxynucleotidase: Clst_0355; pyrimidine 5'-nucleotidase: Clst_0864.
  (R)-S-Lactoylglutathione <=> (R)-Lactate. (R)-S-Lactoylglutathione + H2O <=> Glutathione + (R)-Lactate (R01736, EC 3.1.2.6). Catalysed by hydroxyacylglutathione hydrolase: Clst_1345, Clst_1834.
  O-Acetyl-L-homoserine <=> L-Homoserine. Acetyl-CoA + L-Homoserine <=> CoA + O-Acetyl-L-homoserine (R01776, EC 2.3.1.31). Catalysed by homoserine O-succinyltransferase/O-acetyltransferase: Clst_1407.
  O-Acetyl-L-homoserine <=> L-Homocysteine. O-Acetyl-L-homoserine + Thiosulfate + Thioredoxin + H+ <=> L-Homocysteine + Sulfite + Thioredoxin disulfide + Acetate (R02026). Catalysed by cystathionine gamma-synthase: Clst_1891; O-acetylhomoserine (thiol)-lyase: Clst_1406, Clst_1899.
  Imidazole-4-acetaldehyde <=> Imidazole-4-acetate. Imidazole-4-acetaldehyde + NAD+ + H2O <=> Imidazole-4-acetate + NADH + H+ (R04065, EC 1.2.1.3). Catalysed by aldehyde dehydrogenase (NAD+): ald.
  Nicotinamide-beta-riboside <=> Nicotinamide. Nicotinamide-beta-riboside + Orthophosphate <=> Nicotinamide + alpha-D-Ribose 1-phosphate (R02294, EC 2.4.2.1). Catalysed by purine-nucleoside phosphorylase: Clst_2106.
  Nicotinamide D-ribonucleotide <=> NAD+. NAD+ + H2O <=> AMP + Nicotinamide D-ribonucleotide (R00103, EC 3.6.1.9). Catalysed by nucleoside triphosphate diphosphatase: mazG1.
  Nicotinamide D-ribonucleotide <=> NAD+. ATP + Nicotinamide D-ribonucleotide <=> Diphosphate + NAD+ (R00137, EC 2.7.7.18). Catalysed by nicotinate-nucleotide adenylyltransferase: Clst_1174.
  L-Rhamnose <=> L-Rhamnulose (R02437, EC 5.3.1.14). Catalysed by L-rhamnose isomerase: Clst_0621.
  L-Rhamnulose <=> L-Rhamnulose 1-phosphate. ATP + L-Rhamnulose <=> ADP + L-Rhamnulose 1-phosphate (R03014, EC 2.7.1.5). Catalysed by rhamnulokinase: Clst_0833.
  Deoxycytidine <=> Deoxyuridine. Deoxycytidine + H2O <=> Deoxyuridine + Ammonia (R02485, EC 3.5.4.5). Catalysed by cytidine deaminase: Clst_1957.
  Deoxyuridine <=> dUMP. dUMP + H2O <=> Deoxyuridine + Orthophosphate (R02102, EC 3.1.3.89, 3.1.3.-). Catalysed by 5'-deoxynucleotidase: Clst_0355; pyrimidine 5'-nucleotidase: Clst_0864.
  Deoxyuridine <=> Uracil. Deoxyuridine + Orthophosphate <=> Uracil + 2-Deoxy-D-ribose 1-phosphate (R02484, EC 2.4.2.2, 2.4.2.1). Catalysed by pyrimidine-nucleoside phosphorylase: Clst_2269; purine-nucleoside phosphorylase: Clst_2106.
  (R)-S-Lactoylglutathione <=> Methylglyoxal. (R)-S-Lactoylglutathione <=> Glutathione + Methylglyoxal (R02530, EC 4.4.1.5). Catalysed by lactoylglutathione lyase: Clst_0591.
  beta-D-Fructose 6-phosphate <=> alpha-D-Glucose 6-phosphate. alpha-D-Glucose 6-phosphate <=> beta-D-Fructose 6-phosphate (R02740, EC 5.3.1.9). Catalysed by glucose-6-phosphate isomerase: gpi.
  2-Deoxy-D-ribose 1-phosphate <=> 2-Deoxy-D-ribose 5-phosphate (R02749, EC 5.4.2.7). Catalysed by phosphopentomutase: Clst_2270.
  2-Deoxy-D-ribose 5-phosphate <=> D-Glyceraldehyde 3-phosphate. 2-Deoxy-D-ribose 5-phosphate <=> D-Glyceraldehyde 3-phosphate + Acetaldehyde (R01066, EC 4.1.2.4). Catalysed by deoxyribose-phosphate aldolase: Clst_0885.
  3-Oxoacyl-[acyl-carrier protein] <=> (3R)-3-Hydroxyacyl-[acyl-carrier protein]. (3R)-3-Hydroxyacyl-[acyl-carrier protein] + NADP+ <=> 3-Oxoacyl-[acyl-carrier protein] + NADPH + H+ (R02767, EC 1.1.1.100). Catalysed by 3-oxoacyl-[acyl-carrier protein] reductase: Clst_0040, Clst_1109.
  (3R)-3-Hydroxyacyl-[acyl-carrier protein] <=> trans-2,3-Dehydroacyl-[acyl-carrier protein]. (3R)-3-Hydroxyacyl-[acyl-carrier protein] <=> trans-2,3-Dehydroacyl-[acyl-carrier protein] + H2O (R10208, EC 4.2.1.59). Catalysed by 3-hydroxyacyl-[acyl-carrier-protein] dehydratase: Clst_2279.
  UDP-N-acetylmuramoyl-L-alanine <=> UDP-N-acetylmuramoyl-L-alanyl-D-glutamate. ATP + UDP-N-acetylmuramoyl-L-alanine + D-Glutamate <=> ADP + Orthophosphate + UDP-N-acetylmuramoyl-L-alanyl-D-glutamate (R02783, EC 6.3.2.9). Catalysed by UDP-N-acetylmuramoylalanine--D-glutamate ligase: Clst_1450.
  UDP-N-acetylmuramoyl-L-alanyl-gamma-D-glutamyl-L-lysine <=> UDPMurNAc(oyl-L-Ala-D-gamma-Glu-L-Lys-D-Ala-D-Ala). ATP + UDP-N-acetylmuramoyl-L-alanyl-gamma-D-glutamyl-L-lysine + D-Alanyl-D-alanine <=> ADP + Orthophosphate + UDPMurNAc(oyl-L-Ala-D-gamma-Glu-L-Lys-D-Ala-D-Ala) (R04573, EC 6.3.2.10). Catalysed by UDP-N-acetylmuramoyl-tripeptide--D-alanyl-D-alanine ligase: Clst_2085.
  UDPMurNAc(oyl-L-Ala-D-gamma-Glu-L-Lys-D-Ala-D-Ala) <=> MurAc(oyl-L-Ala-D-gamma-Glu-L-Lys-D-Ala-D-Ala)-diphospho-undecaprenol. UDPMurNAc(oyl-L-Ala-D-gamma-Glu-L-Lys-D-Ala-D-Ala) + di-trans,poly-cis-Undecaprenyl phosphate <=> UMP + MurAc(oyl-L-Ala-D-gamma-Glu-L-Lys-D-Ala-D-Ala)-diphospho-undecaprenol (R05629, EC 2.7.8.13). Catalysed by phospho-N-acetylmuramoyl-pentapeptide-transferase: Clst_2084.
  MurAc(oyl-L-Ala-D-gamma-Glu-L-Lys-D-Ala-D-Ala)-diphospho-undecaprenol <=> Undecaprenyl-diphospho-N-acetylmuramoyl-(N-acetylglucosamine)-L-alanyl-gamma-D-glutamyl-L-lysyl-D-alanyl-D-alanine. MurAc(oyl-L-Ala-D-gamma-Glu-L-Lys-D-Ala-D-Ala)-diphospho-undecaprenol + UDP-N-acetyl-alpha-D-glucosamine <=> Undecaprenyl-diphospho-N-acetylmuramoyl-(N-acetylglucosamine)-L-alanyl-gamma-D-glutamyl-L-lysyl-D-alanyl-D-alanine + UDP (R05662, EC 2.4.1.227). Catalysed by UDP-N-acetylglucosamine--N-acetylmuramyl-(pentapeptide) pyrophosphoryl-undecaprenol N-acetylglucosamine transferase: Clst_0774.
  Undecaprenyl-diphospho-N-acetylmuramoyl-(N-acetylglucosamine)-L-alanyl-gamma-D-glutamyl-L-lysyl-D-alanyl-D-alanine <=> Undecaprenyl-diphospho-N-acetylmuramoyl-(N-acetylglucosamine)-L-alanyl-D-isoglutaminyl-L-lysyl-D-alanyl-D-alanine. ATP + Undecaprenyl-diphospho-N-acetylmuramoyl-(N-acetylglucosamine)-L-alanyl-gamma-D-glutamyl-L-lysyl-D-alanyl-D-alanine + Ammonia <=> ADP + Orthophosphate + Undecaprenyl-diphospho-N-acetylmuramoyl-(N-acetylglucosamine)-L-alanyl-D-isoglutaminyl-L-lysyl-D-alanyl-D-alanine (R05030, EC 6.3.5.13). Catalysed by lipid II isoglutaminyl synthase (glutamine-hydrolysing): Clst_0920; lipid II isoglutaminyl synthase (glutamine-hydrolysing): Clst_0921.
  XTP <=> Xanthosine 5'-phosphate. XTP + H2O <=> Xanthosine 5'-phosphate + Diphosphate (R02720, EC 3.6.1.66). Catalysed by XTP/dITP diphosphohydrolase: Clst_1296.
  Pantetheine <=> Pantetheine 4'-phosphate. ATP + Pantetheine <=> ADP + Pantetheine 4'-phosphate (R02971, EC 2.7.1.33). Catalysed by type III pantothenate kinase: Clst_2560; type II pantothenate kinase: Clst_1114.
  3-Mercaptolactate <=> Mercaptopyruvate. 3-Mercaptolactate + NAD+ <=> Mercaptopyruvate + NADH + H+ (R03104, EC 1.1.1.27). Catalysed by L-lactate dehydrogenase: ldh.
  UDP-N-acetylmuramoyl-L-alanine <=> UDP-N-acetylmuramate. ATP + UDP-N-acetylmuramate + L-Alanine <=> ADP + Orthophosphate + UDP-N-acetylmuramoyl-L-alanine (R03193, EC 6.3.2.8). Catalysed by UDP-N-acetylmuramate--alanine ligase: Clst_2397.
  O-Acetyl-L-homoserine <=> L-Cystathionine. O-Acetyl-L-homoserine + L-Cysteine <=> L-Cystathionine + Acetate (R03217, EC 2.5.1.48). Catalysed by cystathionine gamma-synthase: Clst_1891.
  4-Trimethylammoniobutanal <=> 4-Trimethylammoniobutanoate. 4-Trimethylammoniobutanal + NAD+ + H2O <=> 4-Trimethylammoniobutanoate + NADH + H+ (R03283, EC 1.2.1.3). Catalysed by aldehyde dehydrogenase (NAD+): ald.
  2',3'-Cyclic AMP <=> 3'-AMP. 2',3'-Cyclic AMP + H2O <=> 3'-AMP (R03537, EC 3.1.4.16). Catalysed by 2',3'-cyclic-nucleotide 2'-phosphodiesterase: Clst_1412.
  2',3'-Cyclic UMP <=> 3'-UMP. 2',3'-Cyclic UMP + H2O <=> 3'-UMP (R03538, EC 3.1.4.16). Catalysed by 2',3'-cyclic-nucleotide 2'-phosphodiesterase: Clst_1412.
  Carbamate <=> Carbamoyl phosphate. ATP + Carbamate <=> ADP + Carbamoyl phosphate (R01395, EC 6.3.5.5). Catalysed by carbamoyl-phosphate synthase large subunit: Clst_0789, Clst_2261; carbamoyl-phosphate synthase small subunit: Clst_0790.
  D-Allose 6-phosphate <=> D-Allulose 6-phosphate (R09030, EC 5.3.1.6). Catalysed by ribose 5-phosphate isomerase B: rpiB.
  L-Selenocysteine <=> L-Alanine + Hydrogen selenide. L-Selenocysteine + Reduced acceptor <=> Hydrogen selenide + L-Alanine + Acceptor (R03599, EC 4.4.1.16). Catalysed by cysteine desulfurase / selenocysteine lyase: Clst_2272.
  Glutaminyl-tRNA <=> L-Glutamyl-tRNA(Gln). Glutaminyl-tRNA + L-Glutamate + Orthophosphate + ADP <=> L-Glutamyl-tRNA(Gln) + L-Glutamine + ATP + H2O (R03905, EC 6.3.5.7). Catalysed by aspartyl-tRNA(Asn)/glutamyl-tRNA(Gln) amidotransferase subunit A: Clst_1839; aspartyl-tRNA(Asn)/glutamyl-tRNA(Gln) amidotransferase subunit B: Clst_1838; aspartyl-tRNA(Asn)/glutamyl-tRNA(Gln) amidotransferase subunit C: Clst_1840.
  2',3'-Cyclic CMP <=> 3'-CMP. 2',3'-Cyclic CMP + H2O <=> 3'-CMP (R03929, EC 3.1.4.16). Catalysed by 2',3'-cyclic-nucleotide 2'-phosphodiesterase: Clst_1412.
  alpha-D-Galactosyl-(1->4)-beta-D-galactosyl-(1->4)-beta-D-glucosyl-(1<->1)-ceramide <=> Lactosylceramide. alpha-D-Galactosyl-(1->4)-beta-D-galactosyl-(1->4)-beta-D-glucosyl-(1<->1)-ceramide + H2O <=> D-Galactose + Lactosylceramide (R03618, EC 3.2.1.22). Catalysed by alpha-galactosidase: Clst_0423, agaA, Clst_1627.
  5-Hydroxyindoleacetaldehyde <=> 5-Hydroxyindoleacetate. 5-Hydroxyindoleacetaldehyde + NAD+ + H2O <=> 5-Hydroxyindoleacetate + H+ + NADH (R04903, EC 1.2.1.3). Catalysed by aldehyde dehydrogenase (NAD+): ald.
  L-Selenocysteine <=> L-Selenocystathionine. O-Phosphorylhomoserine + L-Selenocysteine <=> L-Selenocystathionine + Orthophosphate (R04944, EC 2.5.1.48). Catalysed by cystathionine gamma-synthase: Clst_1891.
  L-Selenocystathionine <=> Selenohomocysteine. L-Selenocystathionine + H2O <=> Selenohomocysteine + Ammonia + Pyruvate (R04941, EC 4.4.1.13). Catalysed by cysteine-S-conjugate beta-lyase: Clst_0049, Clst_1892.
  Selenohomocysteine <=> L-Selenomethionine. Selenohomocysteine + 5-Methyltetrahydropteroyltri-L-glutamate <=> L-Selenomethionine + Tetrahydropteroyltri-L-glutamate (R09365, EC 2.1.1.13). Catalysed by 5-methyltetrahydrofolate--homocysteine methyltransferase: Clst_2585.
  L-Selenomethionine <=> Selenomethionyl-tRNA(Met). ATP + L-Selenomethionine + tRNA(Met) <=> AMP + Diphosphate + Selenomethionyl-tRNA(Met) (R04773, EC 6.1.1.10). Catalysed by methionyl-tRNA synthetase: Clst_1649, Clst_2203.
  L-Selenocysteine <=> L-Selenocystathionine. O-Succinyl-L-homoserine + L-Selenocysteine <=> L-Selenocystathionine + Succinate (R04946, EC 2.5.1.48). Catalysed by cystathionine gamma-synthase: Clst_1891.
  D-Urobilinogen <=> Bilirubin beta-diglucuronide. Bilirubin beta-diglucuronide + 2 H2O + 3 Reduced acceptor <=> D-Urobilinogen + 2 D-Glucuronate + 3 Acceptor (R04979, EC 3.2.1.31). Catalysed by beta-glucuronidase: Clst_1342.
  2',3'-Cyclic GMP <=> Guanosine 3'-phosphate. 2',3'-Cyclic GMP + H2O <=> Guanosine 3'-phosphate (R05135, EC 3.1.4.16). Catalysed by 2',3'-cyclic-nucleotide 2'-phosphodiesterase: Clst_1412.
  trans-3-Chloroacrylic acid <=> trans-3-Chloroallyl aldehyde. trans-3-Chloroallyl aldehyde + H2O <=> trans-3-Chloroacrylic acid + 2 H+ (R05237, EC 1.2.1.3). Catalysed by aldehyde dehydrogenase (NAD+): ald.
  trans-3-Chloroallyl aldehyde <=> trans-3-Chloro-2-propene-1-ol. trans-3-Chloro-2-propene-1-ol + NAD+ <=> trans-3-Chloroallyl aldehyde + NADH + H+ (R05233, EC 1.1.1.1). Catalysed by acetaldehyde dehydrogenase / alcohol dehydrogenase: adhE.
  cis-3-Chloroacrylic acid <=> cis-3-Chloroallyl aldehyde. cis-3-Chloroallyl aldehyde + H2O <=> cis-3-Chloroacrylic acid + 2 H+ (R05238, EC 1.2.1.3). Catalysed by aldehyde dehydrogenase (NAD+): ald.
  cis-3-Chloroallyl aldehyde <=> cis-3-Chloro-2-propene-1-ol. cis-3-Chloro-2-propene-1-ol + NAD+ <=> cis-3-Chloroallyl aldehyde + NADH + H+ (R05234, EC 1.1.1.1). Catalysed by acetaldehyde dehydrogenase / alcohol dehydrogenase: adhE.
  Chloroacetic acid <=> Chloroacetaldehyde. Chloroacetaldehyde + NAD+ + H2O <=> Chloroacetic acid + NADH + H+ (R05286, EC 1.2.1.3). Catalysed by aldehyde dehydrogenase (NAD+): ald.
  Sorbitol 6-phosphate <=> Sorbose 1-phosphate. Sorbitol 6-phosphate + NADP+ <=> Sorbose 1-phosphate + NADPH + H+ (R03234, EC 1.1.1.-). Catalysed by L-sorbose 1-phosphate reductase: adh3 (Clst_0827).
  Sorbitol 6-phosphate <=> D-Fructose 6-phosphate. Sorbitol 6-phosphate + NAD+ <=> D-Fructose 6-phosphate + NADH + H+ (R07133, EC 1.1.1.140). Catalysed by sorbitol-6-phosphate 2-dehydrogenase: adh4 (Clst_0831).
  1D-chiro-Inositol <=> 1-Keto-D-chiro-inositol. 1D-chiro-Inositol + NAD+ <=> 1-Keto-D-chiro-inositol + NADH + H+ (R09951, EC 1.1.1.369). Catalysed by myo-inositol 2-dehydrogenase / D-chiro-inositol 1-dehydrogenase: Clst_0989.
  Linamarin <=> Acetone cyanohydrin. Linamarin + H2O <=> Acetone cyanohydrin + beta-D-Glucose (R10040, EC 3.2.1.21). Catalysed by beta-glucosidase: bxlB, bglZ, Clst_0308, Clst_1168.
  (S)-2-Aminobutanoate <=> 2-Oxobutanoate. (S)-2-Aminobutanoate + 2-Oxoglutarate <=> 2-Oxobutanoate + L-Glutamate (R10991, EC 2.6.1.42). Catalysed by branched-chain amino acid aminotransferase: Clst_1230.
  Acyl-[acyl-carrier protein] <=> Acyl phosphate. Acyl-[acyl-carrier protein] + Orthophosphate <=> Acyl phosphate + Acyl-carrier protein (R12240, EC 2.3.1.274). Catalysed by phosphate acyltransferase: Clst_1106, Clst_1625.
  Daidzin <=> Daidzein. Daidzin + H2O <=> Daidzein + beta-D-Glucose (R13051, EC 3.2.1.21). Catalysed by beta-glucosidase: bxlB, bglZ, Clst_0308, Clst_1168.
  Acyl-[acyl-carrier protein] + Malonyl-[acyl-carrier protein] <=> 3-Oxoacyl-[acyl-carrier protein] + CO2 + Acyl-carrier protein (R02768, EC 2.3.1.179). Catalysed by 3-oxoacyl-[acyl-carrier-protein] synthase II: Clst_1111.

Other genes on the map:
  Clst_0324: hypothetical protein [K02107]
  Clst_0330: H+-ATPase subunit A [K02117; EC 7.1.2.2, 7.2.2.1]
  Clst_2348: H+-ATPase subunit A [K02117; EC 7.1.2.2, 7.2.2.1]
  Clst_0331: H+-ATPase subunit B [K02118]
  Clst_2347: H+-ATPase subunit B [K02118]
  Clst_0328: H+-ATPase subunit C [K02119]
  Clst_2353: H+-ATPase subunit C [K02119]
  Clst_0332: ATP synthase [K02120]
  Clst_2346: ATP synthase [K02120]
  Clst_0327: H+-ATPase subunit E [K02121]
  Clst_2349: H+-ATPase subunit E [K02121]
  Clst_0329: H+-ATPase subunit F [K02122]
  Clst_2350: H+-ATPase subunit F [K02122]
  Clst_0325: H+-ATPase subunit I [K02123]
  Clst_2352: H+-ATPase subunit I [K02123]
  Clst_0326: ATP synthase subunit C [K02124]
  Clst_2351: ATP synthase subunit C [K02124]
  fucU (Clst_0096): FucU [K02431; EC 5.1.3.29]
  Clst_1905: glucosamine-6-phosphate isomerase [K02564; EC 3.5.99.6]
  pgl2 (Clst_2639): Pgl [K02564; EC 3.5.99.6]
  Clst_2489: NADH dehydrogenase FAD-containing subunit [K03885; EC 1.6.5.9]
  Clst_2016: murein polymerase [K05366; EC 2.4.99.28, 3.4.16.4]
  ftsI1 (Clst_0316): FtsI [K05515; EC 3.4.16.4]
  ftsI2 (Clst_1045): FtsI [K05515; EC 3.4.16.4]
  Clst_1258: D-alanyl-D-alanine carboxypeptidase [K07258; EC 3.4.16.4]
  Clst_1546: D-alanyl-D-alanine carboxypeptidase [K07258; EC 3.4.16.4]
  Clst_2067: D-alanyl-D-alanine carboxypeptidase [K07258; EC 3.4.16.4]
  Clst_2268: D-alanyl-D-alanine carboxypeptidase [K07258; EC 3.4.16.4]
  Clst_1031: D-alanyl-D-alanine carboxypeptidase [K07260; EC 3.4.17.14]
  Clst_1032: D-alanyl-D-alanine carboxypeptidase [K07260; EC 3.4.17.14]
  ftsI3 (Clst_2087): FtsI [K08384]

The pathway described above: Metabolic pathways - Thermoclostridium stercorarium subsp. stercorarium DSM 8532
KEGG pathway csd01100

Modules complete in this genome:
  Lysine biosynthesis, DAP dehydrogenase pathway, aspartate => lysine (M00526)
  Lysine biosynthesis, DAP aminotransferase pathway, aspartate => lysine (M00527)
  Valine/isoleucine biosynthesis, pyruvate => valine / 2-oxobutanoate => isoleucine (M00019)
  Cysteine biosynthesis, serine => cysteine (M00021)
  Tryptophan biosynthesis, chorismate => tryptophan (M00023)
  Ornithine biosynthesis, glutamate => ornithine (M00028)
  beta-Oxidation, acyl-CoA synthesis (M00086)
  Polyamine biosynthesis, arginine => agmatine => putrescine => spermidine (M00133)
  Glucuronate degradation, glucuronate => pyruvate + glyceraldehyde-3P (M00061)
  C1-unit interconversion, prokaryotes (M00140)
  Citrate cycle, first carbon oxidation, oxaloacetate => 2-oxoglutarate (M00010)
  Glycolysis, core module involving three-carbon compounds (M00002)
  PRPP biosynthesis, ribose-5P => PRPP (M00005)
  Glycolysis (Embden-Meyerhof pathway), glucose => pyruvate (M00001)
  NAD biosynthesis, aspartate => quinolinate => NAD (M00115)
  Proline biosynthesis, glutamate => proline (M00015)
  Methionine biosynthesis, aspartate => homoserine => methionine (M00017)
  Isoleucine biosynthesis, pyruvate => 2-oxobutanoate (M00535)
  UDP-Glc biosynthesis, Glc => UDP-Glc (M00549)
  Glycine cleavage system (M00621)
  Galactose degradation, Leloir pathway, galactose => alpha-D-glucose-1P (M00632)
  UDP-Gal biosynthesis, Gal => UDP-Gal (M00554)
  V/A-type ATPase, prokaryotes (M00159)
  Phosphate acetyltransferase-acetate kinase pathway, acetyl-CoA => acetate (M00579)
  Leucine biosynthesis, 2-oxoisovalerate => 2-oxoisocaproate (M00432)
  Fatty acid biosynthesis, elongation (M00083)
  Pyruvate oxidation, pyruvate => acetyl-CoA (M00307)
  Nitrogen fixation, nitrogen => ammonia (M00175)
  Arginine biosynthesis, ornithine => arginine (M00844)
  Glycogen biosynthesis, glucose-1P => glycogen/starch (M00854)
  Lipoic acid biosynthesis, plants and bacteria, octanoyl-ACP => dihydrolipoyl-E2/H (M00881)
  UDP-GlcNAc biosynthesis, prokaryotes, Fru-6P => UDP-GlcNAc (M00909)
  Thiamine salvage pathway, HMP/HET => TMP (M00899)
  UDP-MurNAc biosynthesis, Fru-6P => UDP-MurNAc (M00995)
  GDP-L-Fuc biosynthesis, GDP-Man => GDP-L-Fuc (M01016)

Related pathways:
  Glycolysis / Gluconeogenesis; Citrate cycle (TCA cycle); Pentose phosphate pathway; Pentose and glucuronate interconversions; Fructose and mannose metabolism; Galactose metabolism; Ascorbate and aldarate metabolism; Fatty acid biosynthesis; Fatty acid degradation; Mycolic acid biosynthesis; Oxidative phosphorylation; Arginine biosynthesis; Purine metabolism; Pyrimidine metabolism; Alanine, aspartate and glutamate metabolism; Glycine, serine and threonine metabolism; Monobactam biosynthesis; Cysteine and methionine metabolism; Valine, leucine and isoleucine degradation; Valine, leucine and isoleucine biosynthesis; Lysine biosynthesis; Lysine degradation; Arginine and proline metabolism; Carbapenem biosynthesis; Histidine metabolism; Tyrosine metabolism; Phenylalanine metabolism; Tryptophan metabolism; Phenylalanine, tyrosine and tryptophan biosynthesis; Novobiocin biosynthesis; Taurine and hypotaurine metabolism; Selenocompound metabolism; Cyanoamino acid metabolism; D-Amino acid metabolism; Glutathione metabolism; Starch and sucrose metabolism; Other glycan degradation; Amino sugar and nucleotide sugar metabolism; Streptomycin biosynthesis; Biosynthesis of various nucleotide sugars; O-Antigen repeat unit biosynthesis; Exopolysaccharide biosynthesis; Peptidoglycan biosynthesis; Teichoic acid biosynthesis; Glycerolipid metabolism; Inositol phosphate metabolism; Glycerophospholipid metabolism; Sphingolipid metabolism; Pyruvate metabolism; Chloroalkane and chloroalkene degradation; Naphthalene degradation; Glyoxylate and dicarboxylate metabolism; Propanoate metabolism; Butanoate metabolism; C5-Branched dibasic acid metabolism; One carbon pool by folate; Methane metabolism; Carbon fixation by Calvin cycle; Other carbon fixation pathways; Thiamine metabolism; Riboflavin metabolism; Vitamin B6 metabolism; Nicotinate and nicotinamide metabolism; Pantothenate and CoA biosynthesis; Biotin metabolism; Lipoic acid metabolism; Folate biosynthesis; Porphyrin metabolism; Terpenoid backbone biosynthesis; Nitrogen metabolism; Sulfur metabolism; Degradation of flavonoids; Biosynthesis of various plant secondary metabolites
